Cardiolipin Biosynthesis CL(16:0/20:5(5Z,8Z,11Z,14Z,17Z)/22:5(7Z,10Z,13Z,16Z,19Z)/18:0) (SMP0207718)

Organism: Homo sapiens
Category: Metabolite Pathway / Metabolic

Summary:
Cardiolipin (CL) is an important component of the inner mitochondrial membrane where it constitutes about 20% of the total lipid composition. It is essential for the optimal function of numerous enzymes that are involved in mitochondrial energy metabolism (Wikipedia). Cardiolipin biosynthesis occurs mainly in the mitochondria, but there also exists an alternative synthesis route for CDP-diacylglycerol that takes place in the endoplasmic reticulum. This second route may supplement this pathway. All membrane-localized enzymes are coloured dark green in the image. First, dihydroxyacetone phosphate (or glycerone phosphate) from glycolysis is used by the cytosolic enzyme glycerol-3-phosphate dehydrogenase [NAD(+)] to synthesize sn-glycerol 3-phosphate. Second, the mitochondrial outer membrane enzyme glycerol-3-phosphate acyltransferase esterifies an acyl-group to the sn-1 position of sn-glycerol 3-phosphate to form 1-acyl-sn-glycerol 3-phosphate (lysophosphatidic acid or LPA). Third, the enzyme 1-acyl-sn-glycerol-3-phosphate acyltransferase converts LPA into phosphatidic acid (PA or 1,2-diacyl-sn-glycerol 3-phosphate) by esterifying an acyl-group to the sn-2 position of the glycerol backbone. PA is then transferred to the inner mitochondrial membrane to continue cardiolipin synthesis. Fourth, magnesium-dependent phosphatidate cytidylyltransferase catalyzes the conversion of PA into CDP-diacylglycerol. Fifth, CDP-diacylglycerol--glycerol-3-phosphate 3-phosphatidyltransferase synthesizes phosphatidylglycerophosphate (PGP). Sixth, phosphatidylglycerophosphatase and protein-tyrosine phosphatase dephosphorylates PGP to form phosphatidylglycerol (PG). Last, cardiolipin synthase catalyzes the synthesis of cardiolipin by transferring a phosphatidyl group from a second CDP-diacylglycerol to PG. It requires a divalent metal cation cofactor.

Proteins:
Glycerol-3-phosphate dehydrogenase [NAD(+)], cytoplasmic (GPD1, P21695); 1-Acyl-sn-glycerol-3-phosphate acyltransferase epsilon (AGPAT5, Q9NUQ2); Phosphatidate cytidylyltransferase 2 (CDS2, O95674); CDP-diacylglycerol--glycerol-3-phosphate 3-phosphatidyltransferase, mitochondrial (PGS1, Q32NB8); Phosphatidylglycerophosphatase and protein-tyrosine phosphatase 1 (PTPMT1, Q8WUK0); Cardiolipin synthase (CRLS1, Q9UJA2); Glycerol-3-phosphate acyltransferase

Genes in the diagram:
GPAM

Metabolites:
CDP-DG(16:0/20:5(5Z,8Z,11Z,14Z,17Z)); CDP-DG(22:5(7Z,10Z,13Z,16Z,19Z)/18:0); Coenzyme A; Cytidine monophosphate; Cytidine triphosphate; Dihydroxyacetone phosphate; Eicosapentaenoyl-CoA; Glycerol 3-phosphate; Hydrogen Ion; LysoPA(16:0/0:0); NAD; NADH; PA(16:0/20:5(5Z,8Z,11Z,14Z,17Z)); PG(16:0/16:0); PGP(16:0/20:5(5Z,8Z,11Z,14Z,17Z)); Phosphate; Pyrophosphate; Water

Reactions among these elements:
1. Dihydroxyacetone phosphate + NADH => Glycerol 3-phosphate + NAD; enzyme: Glycerol-3-phosphate dehydrogenase [NAD(+)], cytoplasmic (GPD1)
2. CDP-DG(16:0/20:5(5Z,8Z,11Z,14Z,17Z)) + Glycerol 3-phosphate => PGP(16:0/20:5(5Z,8Z,11Z,14Z,17Z)) + Cytidine monophosphate; enzyme: CDP-diacylglycerol--glycerol-3-phosphate 3-phosphatidyltransferase, mitochondrial
3. LysoPA(16:0/0:0) + Eicosapentaenoyl-CoA => Coenzyme A + PA(16:0/20:5(5Z,8Z,11Z,14Z,17Z)); enzyme: 1-Acyl-sn-glycerol-3-phosphate acyltransferase epsilon

References:
PMID 16678169, PMID 21173190, PMID 22409430, PMID 18238778, PMID 24549054, PMID 7772607, PMID 14702039, PMID 17974005